ecModel_batch (SysBioChalmers/EnzymeConstrained_humanModels): Transport, extracellular (part 5 of 8)
Organism: Homo sapiens
2017 reactions and 152 genes.

- D-serine [cytosol] + glutamine [extracellular] -> D-serine [extracellular] + glutamine [cytosol]. HMR_8733, encoded by SLC3A2.
- D-serine [extracellular] -> D-serine [cytosol]. HMR 9191, encoded by SLC3A2.
- D-serine [cytosol] + glycine [extracellular] -> D-serine [extracellular] + glycine [cytosol]. HMR_8734, encoded by SLC3A2.
- D-serine [extracellular] + glutamine [cytosol] -> D-serine [cytosol] + glutamine [extracellular]. (reversible), encoded by SLC3A2.
- glutamine [extracellular] -> glutamine [cytosol]. (reversible), encoded by SLC7A2 or SLC7A5 or SLC36A1 or SLC7A1 or SLC43A1 or SLC7A7 or SLC43A2 or SLC3A2.
- glutamine [cytosol] + Na+ [extracellular] + proline [extracellular] -> glutamine [extracellular] + Na+ [cytosol] + proline [cytosol]. HMR_5739, encoded by SLC7A6.
- glutamine [extracellular] + glycine [cytosol] -> glutamine [cytosol] + glycine [extracellular]. (reversible), encoded by SLC7A5.
- glutamine [cytosol] + Na+ [extracellular] + valine [extracellular] -> glutamine [extracellular] + Na+ [cytosol] + valine [cytosol]. HMR_5769, encoded by SLC7A6.
- glutamine [extracellular] + serine [cytosol] -> glutamine [cytosol] + serine [extracellular]. (reversible), encoded by SLC7A5 or SLC3A2.
- glutamine [cytosol] + Na+ [extracellular] + threonine [extracellular] -> glutamine [extracellular] + Na+ [cytosol] + threonine [cytosol]. HMR_5784, encoded by SLC7A6 or SLC1A5.
- glutamine [extracellular] + methionine [cytosol] -> glutamine [cytosol] + methionine [extracellular]. (reversible), encoded by SLC7A5.
- glutamine [cytosol] + homoserine [extracellular] + Na+ [extracellular] -> glutamine [extracellular] + homoserine [cytosol] + Na+ [cytosol]. HMR_5799, encoded by SLC7A6.
- glutamine [extracellular] + tryptophan [cytosol] -> glutamine [cytosol] + tryptophan [extracellular]. (reversible), encoded by SLC7A5.
- glutamine [cytosol] + isoleucine [extracellular] + Na+ [extracellular] -> glutamine [extracellular] + isoleucine [cytosol] + Na+ [cytosol]. HMR_5814, encoded by SLC7A6.
- glutamine [extracellular] + phenylalanine [cytosol] -> glutamine [cytosol] + phenylalanine [extracellular]. (reversible), encoded by SLC7A5.
- glutamine [cytosol] + lysine [extracellular] -> glutamine [extracellular] + lysine [cytosol]. HMR_5909, encoded by SLC7A9 or SLC7A6.
- glutamine [extracellular] + tyrosine [cytosol] -> glutamine [cytosol] + tyrosine [extracellular]. (reversible), encoded by SLC7A5.
- glutamine [cytosol] + ornithine [extracellular] -> glutamine [extracellular] + ornithine [cytosol]. HMR_5941, encoded by SLC7A9 or SLC7A6.
- glutamine [extracellular] + leucine [cytosol] -> glutamine [cytosol] + leucine [extracellular]. (reversible), encoded by SLC7A5.
- glutamine [cytosol] + histidine [extracellular] -> glutamine [extracellular] + histidine [cytosol]. HMR_5957, encoded by SLC7A9 or SLC7A6.
- glutamine [extracellular] + proline [cytosol] -> glutamine [cytosol] + proline [extracellular]. (reversible), encoded by SLC7A5.
- methionine [cytosol] + proline [extracellular] -> methionine [extracellular] + proline [cytosol]. HMR_5517, encoded by SLC7A5.
- methionine [extracellular] + Na+ [extracellular] -> methionine [cytosol] + Na+ [cytosol]. HMR_5324, encoded by SLC6A14 or SLC38A1 or SLC38A2 or SLC22A5.
- methionine [cytosol] -> methionine [extracellular]. HMR_5073, encoded by SLC7A2 or SLC7A5 or SLC36A1 or SLC7A1 or SLC43A1 or SLC7A7 or SLC43A2 or SLC3A2.
- leucine [cytosol] + methionine [extracellular] -> leucine [extracellular] + methionine [cytosol]. HMR_5516, encoded by SLC7A5 or SLC3A2.
- homoserine [cytosol] + leucine [extracellular] -> homoserine [extracellular] + leucine [cytosol]. HMR_5561, encoded by SLC7A5.
- homoserine [extracellular] + Na+ [extracellular] + serine [cytosol] -> homoserine [cytosol] + Na+ [cytosol] + serine [extracellular]. HMR_5800, encoded by SLC7A6.
- homoserine [cytosol] + serine [extracellular] -> homoserine [extracellular] + serine [cytosol]. HMR_5510, encoded by SLC7A5.
- homoserine [extracellular] + methionine [cytosol] + Na+ [extracellular] -> homoserine [cytosol] + methionine [extracellular] + Na+ [cytosol]. HMR_5801, encoded by SLC7A6.
- homoserine [cytosol] + methionine [extracellular] -> homoserine [extracellular] + methionine [cytosol]. HMR_5521, encoded by SLC7A5.
- homoserine [extracellular] + Na+ [extracellular] + tryptophan [cytosol] -> homoserine [cytosol] + Na+ [cytosol] + tryptophan [extracellular]. HMR_5802, encoded by SLC7A6.
- homoserine [cytosol] + tryptophan [extracellular] -> homoserine [extracellular] + tryptophan [cytosol]. HMR_5531, encoded by SLC7A5 or ABCA1.
- homoserine [extracellular] + Na+ [extracellular] + phenylalanine [cytosol] -> homoserine [cytosol] + Na+ [cytosol] + phenylalanine [extracellular]. HMR_5803, encoded by SLC7A6.
- homoserine [cytosol] + phenylalanine [extracellular] -> homoserine [extracellular] + phenylalanine [cytosol]. HMR_5540, encoded by SLC7A5 or ABCA1.
- homoserine [extracellular] + Na+ [extracellular] + tyrosine [cytosol] -> homoserine [cytosol] + Na+ [cytosol] + tyrosine [extracellular]. HMR_5804, encoded by SLC7A6.
- homoserine [cytosol] + tyrosine [extracellular] -> homoserine [extracellular] + tyrosine [cytosol]. HMR_5548, encoded by SLC7A5.
- homoserine [extracellular] + leucine [cytosol] + Na+ [extracellular] -> homoserine [cytosol] + leucine [extracellular] + Na+ [cytosol]. HMR_5806, encoded by SLC7A6.
- homoserine [cytosol] + proline [extracellular] -> homoserine [extracellular] + proline [cytosol]. HMR_5566, encoded by SLC7A5.
- homoserine [extracellular] + Na+ [extracellular] + proline [cytosol] -> homoserine [cytosol] + Na+ [cytosol] + proline [extracellular]. HMR_5807, encoded by SLC7A6.
- homoserine [cytosol] + valine [extracellular] -> homoserine [extracellular] + valine [cytosol]. HMR_5573, encoded by SLC7A5.
- homoserine [extracellular] + Na+ [extracellular] + valine [cytosol] -> homoserine [cytosol] + Na+ [cytosol] + valine [extracellular]. HMR_5809, encoded by SLC7A6.
- homoserine [cytosol] + threonine [extracellular] -> homoserine [extracellular] + threonine [cytosol]. HMR_5575, encoded by SLC7A5.
- homoserine [extracellular] + Na+ [extracellular] + threonine [cytosol] -> homoserine [cytosol] + Na+ [cytosol] + threonine [extracellular]. HMR_5810, encoded by SLC7A6.
- homoserine [cytosol] + isoleucine [extracellular] -> homoserine [extracellular] + isoleucine [cytosol]. HMR_5577, encoded by SLC7A5.
- homoserine [extracellular] + isoleucine [cytosol] + Na+ [extracellular] -> homoserine [cytosol] + isoleucine [extracellular] + Na+ [cytosol]. HMR_5811, encoded by SLC7A6.
- homoserine [cytosol] + Na+ [extracellular] + serine [extracellular] -> homoserine [extracellular] + Na+ [cytosol] + serine [cytosol]. HMR_5645, encoded by SLC7A6 or SLC7A5.
- homoserine [extracellular] + lysine [cytosol] + Na+ [extracellular] -> homoserine [cytosol] + lysine [extracellular] + Na+ [cytosol]. HMR_5897, encoded by SLC7A6.
- homoserine [cytosol] + methionine [extracellular] + Na+ [extracellular] -> homoserine [extracellular] + methionine [cytosol] + Na+ [cytosol]. HMR_5660, encoded by SLC7A6 or SLC7A5.
- homoserine [extracellular] + Na+ [extracellular] + ornithine [cytosol] -> homoserine [cytosol] + Na+ [cytosol] + ornithine [extracellular]. HMR_5899, encoded by SLC7A6.
- homoserine [cytosol] + Na+ [extracellular] + tryptophan [extracellular] -> homoserine [extracellular] + Na+ [cytosol] + tryptophan [cytosol]. HMR_5675, encoded by SLC7A6 or SLC7A5.
- histidine [cytosol] + homoserine [extracellular] + Na+ [extracellular] -> histidine [extracellular] + homoserine [cytosol] + Na+ [cytosol]. HMR_5900, encoded by SLC7A6.
- glycine [cytosol] + histidine [extracellular] -> glycine [extracellular] + histidine [cytosol]. HMR_5955, encoded by SLC7A9 or SLC7A6.
- glycine [extracellular] + H+ [cytosol] + Na+ [extracellular] -> glycine [cytosol] + H+ [extracellular] + Na+ [cytosol]. HMR_9606, encoded by SLC38A5.
- glycine [cytosol] + isoleucine [extracellular] + Na+ [extracellular] -> glycine [extracellular] + isoleucine [cytosol] + Na+ [cytosol]. HMR_5812, encoded by SLC7A6.
- chloride [extracellular] + glycine [extracellular] + Na+ [extracellular] -> chloride [cytosol] + glycine [cytosol] + Na+ [cytosol]. HMR_9616, encoded by SLC6A9.
- glycine [cytosol] + lysine [extracellular] -> glycine [extracellular] + lysine [cytosol]. HMR_5907, encoded by SLC7A9 or SLC7A6.
- glycine [extracellular] + serine [cytosol] -> glycine [cytosol] + serine [extracellular]. (reversible), encoded by SLC7A5 or SLC3A2.
- glycine [cytosol] + ornithine [extracellular] -> glycine [extracellular] + ornithine [cytosol]. HMR_5939, encoded by SLC7A9 or SLC7A6.
- glycine [extracellular] + methionine [cytosol] -> glycine [cytosol] + methionine [extracellular]. (reversible), encoded by SLC7A5.
- D-alanine [extracellular] + glycine [cytosol] -> D-alanine [cytosol] + glycine [extracellular]. (reversible), encoded by SLC3A2.
- glycine [extracellular] + tryptophan [cytosol] -> glycine [cytosol] + tryptophan [extracellular]. (reversible), encoded by SLC7A5.
- D-serine [extracellular] + glycine [cytosol] -> D-serine [cytosol] + glycine [extracellular]. (reversible), encoded by SLC3A2.
- glycine [extracellular] + phenylalanine [cytosol] -> glycine [cytosol] + phenylalanine [extracellular]. (reversible), encoded by SLC7A5.
- Na+ [extracellular] + phenylalanine [extracellular] -> Na+ [cytosol] + phenylalanine [cytosol]. HMR_5319, encoded by SLC7A2 or SLC6A14 or SLC38A1 or SLC38A2 or SLC7A1.
- phenylalanine [cytosol] -> phenylalanine [extracellular]. HMR_5082, encoded by SLC7A2 or SLC7A5 or SLC16A10 or SLC36A1 or SLC7A1 or SLC43A1 or SLC7A7 or SLC43A2 or SLC3A2.
- methionine [cytosol] + phenylalanine [extracellular] -> methionine [extracellular] + phenylalanine [cytosol]. HMR_5513, encoded by SLC7A5.
- isoleucine [cytosol] + methionine [extracellular] -> isoleucine [extracellular] + methionine [cytosol]. HMR_5522, encoded by SLC7A5.
- isoleucine [extracellular] + Na+ [extracellular] -> isoleucine [cytosol] + Na+ [cytosol]. HMR_5316, encoded by SLC6A14.
- isoleucine [cytosol] -> isoleucine [extracellular]. HMR_5092, encoded by SLC7A2 or SLC7A5 or SLC36A1 or SLC7A1 or SLC43A1 or SLC7A7 or SLC43A2 or SLC3A2.
- isoleucine [extracellular] + Na+ [extracellular] + serine [cytosol] -> isoleucine [cytosol] + Na+ [cytosol] + serine [extracellular]. HMR_5815, encoded by SLC7A6.
- isoleucine [cytosol] + serine [extracellular] -> isoleucine [extracellular] + serine [cytosol]. HMR_5511, encoded by SLC7A5.
- isoleucine [extracellular] + methionine [cytosol] + Na+ [extracellular] -> isoleucine [cytosol] + methionine [extracellular] + Na+ [cytosol]. HMR_5816, encoded by SLC7A6.
- isoleucine [cytosol] + tryptophan [extracellular] -> isoleucine [extracellular] + tryptophan [cytosol]. HMR_5532, encoded by SLC7A5 or ABCA1.
- isoleucine [extracellular] + Na+ [extracellular] + tryptophan [cytosol] -> isoleucine [cytosol] + Na+ [cytosol] + tryptophan [extracellular]. HMR_5817, encoded by SLC7A6.
- isoleucine [cytosol] + phenylalanine [extracellular] -> isoleucine [extracellular] + phenylalanine [cytosol]. HMR_5541, encoded by SLC7A5 or ABCA1.
- isoleucine [extracellular] + Na+ [extracellular] + phenylalanine [cytosol] -> isoleucine [cytosol] + Na+ [cytosol] + phenylalanine [extracellular]. HMR_5818, encoded by SLC7A6.
- isoleucine [cytosol] + tyrosine [extracellular] -> isoleucine [extracellular] + tyrosine [cytosol]. HMR_5549, encoded by SLC7A5.
- isoleucine [extracellular] + Na+ [extracellular] + tyrosine [cytosol] -> isoleucine [cytosol] + Na+ [cytosol] + tyrosine [extracellular]. HMR_5819, encoded by SLC7A6.
- isoleucine [cytosol] + leucine [extracellular] -> isoleucine [extracellular] + leucine [cytosol]. HMR_5562, encoded by SLC7A5.
- isoleucine [extracellular] + leucine [cytosol] + Na+ [extracellular] -> isoleucine [cytosol] + leucine [extracellular] + Na+ [cytosol]. HMR_5821, encoded by SLC7A6.
- isoleucine [cytosol] + proline [extracellular] -> isoleucine [extracellular] + proline [cytosol]. HMR_5567, encoded by SLC7A5.
- isoleucine [extracellular] + Na+ [extracellular] + proline [cytosol] -> isoleucine [cytosol] + Na+ [cytosol] + proline [extracellular]. HMR_5822, encoded by SLC7A6.
- isoleucine [cytosol] + valine [extracellular] -> isoleucine [extracellular] + valine [cytosol]. HMR_5574, encoded by SLC7A5.
- isoleucine [extracellular] + Na+ [extracellular] + valine [cytosol] -> isoleucine [cytosol] + Na+ [cytosol] + valine [extracellular]. HMR_5824, encoded by SLC7A6.
- isoleucine [cytosol] + threonine [extracellular] -> isoleucine [extracellular] + threonine [cytosol]. HMR_5576, encoded by SLC7A5.
- isoleucine [extracellular] + Na+ [extracellular] + threonine [cytosol] -> isoleucine [cytosol] + Na+ [cytosol] + threonine [extracellular]. HMR_5825, encoded by SLC7A6.
- isoleucine [cytosol] + Na+ [extracellular] + serine [extracellular] -> isoleucine [extracellular] + Na+ [cytosol] + serine [cytosol]. HMR_5646, encoded by SLC7A6 or SLC7A5.
- homoserine [cytosol] + isoleucine [extracellular] + Na+ [extracellular] -> homoserine [extracellular] + isoleucine [cytosol] + Na+ [cytosol]. HMR_5826, encoded by SLC7A6.
- citrulline [cytosol] + homoserine [extracellular] + Na+ [extracellular] -> citrulline [extracellular] + homoserine [cytosol] + Na+ [cytosol]. HMR_5901, encoded by SLC7A6.
- citrulline [extracellular] + valine [cytosol] -> citrulline [cytosol] + valine [extracellular]. HMR_5983, encoded by SLC7A9 or SLC7A6.
- citrulline [cytosol] + leucine [extracellular] + Na+ [extracellular] -> citrulline [extracellular] + leucine [cytosol] + Na+ [cytosol]. HMR_5876, encoded by SLC7A6.
- citrulline [extracellular] + threonine [cytosol] -> citrulline [cytosol] + threonine [extracellular]. HMR_5984, encoded by SLC7A9 or SLC7A6.
- citrulline [cytosol] + Na+ [extracellular] + proline [extracellular] -> citrulline [extracellular] + Na+ [cytosol] + proline [cytosol]. HMR_5881, encoded by SLC7A6.
- citrulline [extracellular] + homoserine [cytosol] -> citrulline [cytosol] + homoserine [extracellular]. HMR_5985, encoded by SLC7A9 or SLC7A6.
- citrulline [cytosol] + Na+ [extracellular] + valine [extracellular] -> citrulline [extracellular] + Na+ [cytosol] + valine [cytosol]. HMR_5891, encoded by SLC7A6.
- citrulline [extracellular] + isoleucine [cytosol] -> citrulline [cytosol] + isoleucine [extracellular]. HMR_5986, encoded by SLC7A9 or SLC7A6.
- citrulline [cytosol] + Na+ [extracellular] + threonine [extracellular] -> citrulline [extracellular] + Na+ [cytosol] + threonine [cytosol]. HMR_5896, encoded by SLC7A6.
- citrulline [extracellular] -> citrulline [cytosol]. (reversible), encoded by SLC7A2.
- citrulline [cytosol] + isoleucine [extracellular] + Na+ [extracellular] -> citrulline [extracellular] + isoleucine [cytosol] + Na+ [cytosol]. HMR_5906, encoded by SLC7A6.
- citrulline [extracellular] + lysine [cytosol] -> citrulline [cytosol] + lysine [extracellular]. (reversible), encoded by SLC7A6 or SLC7A5.
- arginine [extracellular] + citrulline [cytosol] -> arginine [cytosol] + citrulline [extracellular]. (reversible), encoded by SLC7A6 or SLC7A5.
- citrulline [extracellular] + histidine [cytosol] -> citrulline [cytosol] + histidine [extracellular]. (reversible), encoded by SLC7A6 or SLC7A5.
- histidine [extracellular] + serine [cytosol] -> histidine [cytosol] + serine [extracellular]. HMR_5958, encoded by SLC7A9 or SLC7A6.
- histidine [cytosol] + ornithine [extracellular] -> histidine [extracellular] + ornithine [cytosol]. HMR_5585, encoded by SLC7A6 or SLC7A5.
- histidine [extracellular] + methionine [cytosol] -> histidine [cytosol] + methionine [extracellular]. HMR_5959, encoded by SLC7A9 or SLC7A6.
- histidine [cytosol] + Na+ [extracellular] + serine [extracellular] -> histidine [extracellular] + Na+ [cytosol] + serine [cytosol]. HMR_5845, encoded by SLC7A6.
- histidine [extracellular] + tryptophan [cytosol] -> histidine [cytosol] + tryptophan [extracellular]. HMR_5960, encoded by SLC7A9 or SLC7A6.
- histidine [cytosol] + methionine [extracellular] + Na+ [extracellular] -> histidine [extracellular] + methionine [cytosol] + Na+ [cytosol]. HMR_5850, encoded by SLC7A6.
- histidine [extracellular] + phenylalanine [cytosol] -> histidine [cytosol] + phenylalanine [extracellular]. HMR_5961, encoded by SLC7A9 or SLC7A6.
- histidine [cytosol] + Na+ [extracellular] + tryptophan [extracellular] -> histidine [extracellular] + Na+ [cytosol] + tryptophan [cytosol]. HMR_5855, encoded by SLC7A6.
- histidine [extracellular] + tyrosine [cytosol] -> histidine [cytosol] + tyrosine [extracellular]. HMR_5962, encoded by SLC7A9 or SLC7A6.
- histidine [cytosol] + Na+ [extracellular] + phenylalanine [extracellular] -> histidine [extracellular] + Na+ [cytosol] + phenylalanine [cytosol]. HMR_5860, encoded by SLC7A6.
- histidine [extracellular] + leucine [cytosol] -> histidine [cytosol] + leucine [extracellular]. HMR_5964, encoded by SLC7A9 or SLC7A6.
- histidine [cytosol] + Na+ [extracellular] + tyrosine [extracellular] -> histidine [extracellular] + Na+ [cytosol] + tyrosine [cytosol]. HMR_5865, encoded by SLC7A6.
- histidine [extracellular] + proline [cytosol] -> histidine [cytosol] + proline [extracellular]. HMR_5965, encoded by SLC7A9 or SLC7A6.
- histidine [cytosol] + leucine [extracellular] + Na+ [extracellular] -> histidine [extracellular] + leucine [cytosol] + Na+ [cytosol]. HMR_5875, encoded by SLC7A6.
- histidine [extracellular] + valine [cytosol] -> histidine [cytosol] + valine [extracellular]. HMR_5967, encoded by SLC7A9 or SLC7A6.
- histidine [cytosol] + Na+ [extracellular] + proline [extracellular] -> histidine [extracellular] + Na+ [cytosol] + proline [cytosol]. HMR_5880, encoded by SLC7A6.
- histidine [extracellular] + threonine [cytosol] -> histidine [cytosol] + threonine [extracellular]. HMR_5968, encoded by SLC7A9 or SLC7A6.
- histidine [cytosol] + Na+ [extracellular] + valine [extracellular] -> histidine [extracellular] + Na+ [cytosol] + valine [cytosol]. HMR_5890, encoded by SLC7A6.
- histidine [extracellular] + homoserine [cytosol] -> histidine [cytosol] + homoserine [extracellular]. HMR_5969, encoded by SLC7A9 or SLC7A6.
- histidine [cytosol] + Na+ [extracellular] + threonine [extracellular] -> histidine [extracellular] + Na+ [cytosol] + threonine [cytosol]. HMR_5895, encoded by SLC7A6.
- histidine [extracellular] + isoleucine [cytosol] -> histidine [cytosol] + isoleucine [extracellular]. HMR_5970, encoded by SLC7A9 or SLC7A6.
- histidine [cytosol] + isoleucine [extracellular] + Na+ [extracellular] -> histidine [extracellular] + isoleucine [cytosol] + Na+ [cytosol]. HMR_5905, encoded by SLC7A6.
- H+ [cytosol] + histidine [extracellular] + Na+ [extracellular] -> H+ [extracellular] + histidine [cytosol] + Na+ [cytosol]. HMR_6384, encoded by SLC38A5 or SLC6A14 or SLC38A2.
- arginine [extracellular] + histidine [cytosol] -> arginine [cytosol] + histidine [extracellular]. (reversible), encoded by SLC7A6 or SLC7A5.
- chloride [extracellular] + histidine [extracellular] + 2 Na+ [extracellular] -> chloride [cytosol] + histidine [cytosol] + 2 Na+ [cytosol]. HMR 9593, encoded by SLC6A14 or SLC6A9.
- histidine [extracellular] -> histidine [cytosol]. (reversible), encoded by SLC7A2 or SLC7A5 or SLC36A1 or SLC7A1 or SLC43A1 or SLC7A7 or SLC43A2 or SLC3A2.
- histidine [extracellular] + lysine [cytosol] -> histidine [cytosol] + lysine [extracellular]. (reversible), encoded by SLC7A6 or SLC7A5.
- lysine [extracellular] + serine [cytosol] -> lysine [cytosol] + serine [extracellular]. HMR_5910, encoded by SLC7A9 or SLC7A6.
- lysine [cytosol] + Na+ [extracellular] + serine [extracellular] -> lysine [extracellular] + Na+ [cytosol] + serine [cytosol]. HMR_5842, encoded by SLC7A6 or SLC7A7.
- lysine [extracellular] + methionine [cytosol] -> lysine [cytosol] + methionine [extracellular]. HMR_5911, encoded by SLC7A9 or SLC7A6.
- lysine [cytosol] + methionine [extracellular] + Na+ [extracellular] -> lysine [extracellular] + methionine [cytosol] + Na+ [cytosol]. HMR_5847, encoded by SLC7A6.
- lysine [extracellular] + tryptophan [cytosol] -> lysine [cytosol] + tryptophan [extracellular]. HMR_5912, encoded by SLC7A9 or SLC7A6.
- lysine [cytosol] + Na+ [extracellular] + tryptophan [extracellular] -> lysine [extracellular] + Na+ [cytosol] + tryptophan [cytosol]. HMR_5852, encoded by SLC7A6.
- lysine [extracellular] + phenylalanine [cytosol] -> lysine [cytosol] + phenylalanine [extracellular]. HMR_5913, encoded by SLC7A9 or SLC7A6.
- lysine [cytosol] + Na+ [extracellular] + phenylalanine [extracellular] -> lysine [extracellular] + Na+ [cytosol] + phenylalanine [cytosol]. HMR_5857, encoded by SLC7A6.
- lysine [extracellular] + tyrosine [cytosol] -> lysine [cytosol] + tyrosine [extracellular]. HMR_5914, encoded by SLC7A9 or SLC7A6.
- lysine [cytosol] + Na+ [extracellular] + tyrosine [extracellular] -> lysine [extracellular] + Na+ [cytosol] + tyrosine [cytosol]. HMR_5862, encoded by SLC7A6.
- leucine [cytosol] + lysine [extracellular] -> leucine [extracellular] + lysine [cytosol]. HMR_5916, encoded by SLC7A9 or SLC7A6.
- leucine [extracellular] + Na+ [extracellular] + serine [cytosol] -> leucine [cytosol] + Na+ [cytosol] + serine [extracellular]. HMR_5725, encoded by SLC7A6.
- leucine [cytosol] + serine [extracellular] -> leucine [extracellular] + serine [cytosol]. HMR_5505, encoded by SLC7A5.
- leucine [extracellular] + methionine [cytosol] + Na+ [extracellular] -> leucine [cytosol] + methionine [extracellular] + Na+ [cytosol]. HMR_5726, encoded by SLC7A6.
- leucine [cytosol] + tryptophan [extracellular] -> leucine [extracellular] + tryptophan [cytosol]. HMR_5526, encoded by SLC7A5.
- leucine [extracellular] + Na+ [extracellular] + tryptophan [cytosol] -> leucine [cytosol] + Na+ [cytosol] + tryptophan [extracellular]. HMR_5727, encoded by SLC7A6.
- leucine [cytosol] + phenylalanine [extracellular] -> leucine [extracellular] + phenylalanine [cytosol]. HMR_5535, encoded by SLC7A5 or ABCA1.
- leucine [extracellular] + Na+ [extracellular] + phenylalanine [cytosol] -> leucine [cytosol] + Na+ [cytosol] + phenylalanine [extracellular]. HMR_5728, encoded by SLC7A6.
- leucine [cytosol] + tyrosine [extracellular] -> leucine [extracellular] + tyrosine [cytosol]. HMR_5543, encoded by SLC7A5.
- leucine [extracellular] + Na+ [extracellular] + tyrosine [cytosol] -> leucine [cytosol] + Na+ [cytosol] + tyrosine [extracellular]. HMR_5729, encoded by SLC7A6.
- leucine [cytosol] + proline [extracellular] -> leucine [extracellular] + proline [cytosol]. HMR_5557, encoded by SLC7A5.
- leucine [extracellular] + Na+ [extracellular] + proline [cytosol] -> leucine [cytosol] + Na+ [cytosol] + proline [extracellular]. HMR_5731, encoded by SLC7A6.
- leucine [cytosol] + valine [extracellular] -> leucine [extracellular] + valine [cytosol]. HMR_5559, encoded by SLC7A5.
- leucine [extracellular] + Na+ [extracellular] + valine [cytosol] -> leucine [cytosol] + Na+ [cytosol] + valine [extracellular]. HMR_5733, encoded by SLC7A6.
- leucine [cytosol] + threonine [extracellular] -> leucine [extracellular] + threonine [cytosol]. HMR_5560, encoded by SLC7A5.
- leucine [extracellular] + Na+ [extracellular] + threonine [cytosol] -> leucine [cytosol] + Na+ [cytosol] + threonine [extracellular]. HMR_5734, encoded by SLC7A6.
- leucine [cytosol] + Na+ [extracellular] + serine [extracellular] -> leucine [extracellular] + Na+ [cytosol] + serine [cytosol]. HMR_5640, encoded by SLC7A6 or SLC7A5.
- homoserine [cytosol] + leucine [extracellular] + Na+ [extracellular] -> homoserine [extracellular] + leucine [cytosol] + Na+ [cytosol]. HMR_5735, encoded by SLC7A6.
- homoserine [extracellular] + Na+ [extracellular] -> homoserine [cytosol] + Na+ [cytosol]. HMR_6379, encoded by SLC7A2 or SLC7A1.
- homoserine [cytosol] + Na+ [extracellular] + phenylalanine [extracellular] -> homoserine [extracellular] + Na+ [cytosol] + phenylalanine [cytosol]. HMR_5690, encoded by SLC7A6.
- H+ [cytosol] + homoserine [extracellular] + Na+ [extracellular] -> H+ [extracellular] + homoserine [cytosol] + Na+ [cytosol]. HMR_6383, encoded by SLC7A2 or SLC7A1.
- homoserine [cytosol] + Na+ [extracellular] + tyrosine [extracellular] -> homoserine [extracellular] + Na+ [cytosol] + tyrosine [cytosol]. HMR_5705, encoded by SLC7A6.
- homoserine [extracellular] + serine [cytosol] -> homoserine [cytosol] + serine [extracellular]. (reversible), encoded by SLC7A5.
- homoserine [cytosol] + Na+ [extracellular] + proline [extracellular] -> homoserine [extracellular] + Na+ [cytosol] + proline [cytosol]. HMR_5750, encoded by SLC7A6.
- homoserine [extracellular] + methionine [cytosol] -> homoserine [cytosol] + methionine [extracellular]. (reversible), encoded by SLC7A5.
- homoserine [cytosol] + Na+ [extracellular] + valine [extracellular] -> homoserine [extracellular] + Na+ [cytosol] + valine [cytosol]. HMR_5780, encoded by SLC7A6.
- homoserine [extracellular] + tryptophan [cytosol] -> homoserine [cytosol] + tryptophan [extracellular]. (reversible), encoded by SLC7A5 or ABCA1.
- homoserine [cytosol] + Na+ [extracellular] + threonine [extracellular] -> homoserine [extracellular] + Na+ [cytosol] + threonine [cytosol]. HMR_5795, encoded by SLC7A6.
- homoserine [extracellular] + phenylalanine [cytosol] -> homoserine [cytosol] + phenylalanine [extracellular]. (reversible), encoded by SLC7A5 or ABCA1.
- homoserine [cytosol] + lysine [extracellular] -> homoserine [extracellular] + lysine [cytosol]. HMR_5921, encoded by SLC7A9 or SLC7A6.
- homoserine [extracellular] + tyrosine [cytosol] -> homoserine [cytosol] + tyrosine [extracellular]. (reversible), encoded by SLC7A5.
- homoserine [cytosol] + ornithine [extracellular] -> homoserine [extracellular] + ornithine [cytosol]. HMR_5953, encoded by SLC7A9 or SLC7A6.
- homoserine [extracellular] + leucine [cytosol] -> homoserine [cytosol] + leucine [extracellular]. (reversible), encoded by SLC7A5.
- glycine [extracellular] + homoserine [cytosol] -> glycine [cytosol] + homoserine [extracellular]. (reversible), encoded by SLC7A5.
- homoserine [extracellular] + proline [cytosol] -> homoserine [cytosol] + proline [extracellular]. (reversible), encoded by SLC7A5.
- alanine [extracellular] + homoserine [cytosol] -> alanine [cytosol] + homoserine [extracellular]. (reversible), encoded by SLC7A5.
- homoserine [extracellular] + valine [cytosol] -> homoserine [cytosol] + valine [extracellular]. (reversible), encoded by SLC7A5.
- glutamine [extracellular] + homoserine [cytosol] -> glutamine [cytosol] + homoserine [extracellular]. (reversible), encoded by SLC7A5.
- homoserine [extracellular] + threonine [cytosol] -> homoserine [cytosol] + threonine [extracellular]. (reversible), encoded by SLC7A5.
- cysteine [extracellular] + homoserine [cytosol] -> cysteine [cytosol] + homoserine [extracellular]. (reversible), encoded by SLC7A5.
- homoserine [extracellular] + isoleucine [cytosol] -> homoserine [cytosol] + isoleucine [extracellular]. (reversible), encoded by SLC7A5.
- asparagine [extracellular] + homoserine [cytosol] -> asparagine [cytosol] + homoserine [extracellular]. (reversible), encoded by SLC7A5.
- isoleucine [extracellular] + lysine [cytosol] + Na+ [extracellular] -> isoleucine [cytosol] + lysine [extracellular] + Na+ [cytosol]. HMR_5902, encoded by SLC7A6.
- isoleucine [cytosol] + methionine [extracellular] + Na+ [extracellular] -> isoleucine [extracellular] + methionine [cytosol] + Na+ [cytosol]. HMR_5661, encoded by SLC7A6 or SLC7A5.
- isoleucine [extracellular] + Na+ [extracellular] + ornithine [cytosol] -> isoleucine [cytosol] + Na+ [cytosol] + ornithine [extracellular]. HMR_5904, encoded by SLC7A6.
- isoleucine [cytosol] + Na+ [extracellular] + tryptophan [extracellular] -> isoleucine [extracellular] + Na+ [cytosol] + tryptophan [cytosol]. HMR_5676, encoded by SLC7A6 or SLC7A5.
- chloride [extracellular] + isoleucine [extracellular] + 2 Na+ [extracellular] -> chloride [cytosol] + isoleucine [cytosol] + 2 Na+ [cytosol]. HMR_9594, encoded by SLC6A14 or SLC6A9.
- isoleucine [cytosol] + Na+ [extracellular] + phenylalanine [extracellular] -> isoleucine [extracellular] + Na+ [cytosol] + phenylalanine [cytosol]. HMR_5691, encoded by SLC7A6.
- isoleucine [extracellular] -> isoleucine [cytosol]. (reversible), encoded by SLC7A2 or SLC7A5 or SLC36A1 or SLC7A1 or SLC43A1 or SLC7A7 or SLC43A2 or SLC3A2.
- isoleucine [cytosol] + Na+ [extracellular] + tyrosine [extracellular] -> isoleucine [extracellular] + Na+ [cytosol] + tyrosine [cytosol]. HMR_5706, encoded by SLC7A6.
- isoleucine [extracellular] + serine [cytosol] -> isoleucine [cytosol] + serine [extracellular]. (reversible), encoded by SLC7A5.
- isoleucine [cytosol] + leucine [extracellular] + Na+ [extracellular] -> isoleucine [extracellular] + leucine [cytosol] + Na+ [cytosol]. HMR_5736, encoded by SLC7A6.
- isoleucine [extracellular] + methionine [cytosol] -> isoleucine [cytosol] + methionine [extracellular]. (reversible), encoded by SLC7A5.
- isoleucine [cytosol] + Na+ [extracellular] + proline [extracellular] -> isoleucine [extracellular] + Na+ [cytosol] + proline [cytosol]. HMR_5751, encoded by SLC7A6.
- isoleucine [extracellular] + tryptophan [cytosol] -> isoleucine [cytosol] + tryptophan [extracellular]. (reversible), encoded by SLC7A5 or ABCA1.
- isoleucine [cytosol] + Na+ [extracellular] + valine [extracellular] -> isoleucine [extracellular] + Na+ [cytosol] + valine [cytosol]. HMR_5781, encoded by SLC7A6.
- isoleucine [extracellular] + phenylalanine [cytosol] -> isoleucine [cytosol] + phenylalanine [extracellular]. (reversible), encoded by SLC7A5 or ABCA1.
- isoleucine [cytosol] + Na+ [extracellular] + threonine [extracellular] -> isoleucine [extracellular] + Na+ [cytosol] + threonine [cytosol]. HMR_5796, encoded by SLC7A6.
- isoleucine [extracellular] + tyrosine [cytosol] -> isoleucine [cytosol] + tyrosine [extracellular]. (reversible), encoded by SLC7A5.
- isoleucine [cytosol] + lysine [extracellular] -> isoleucine [extracellular] + lysine [cytosol]. HMR_5922, encoded by SLC7A9 or SLC7A6.
- isoleucine [extracellular] + leucine [cytosol] -> isoleucine [cytosol] + leucine [extracellular]. (reversible), encoded by SLC7A5.
- isoleucine [cytosol] + ornithine [extracellular] -> isoleucine [extracellular] + ornithine [cytosol]. HMR_5954, encoded by SLC7A9 or SLC7A6.
- isoleucine [extracellular] + proline [cytosol] -> isoleucine [cytosol] + proline [extracellular]. (reversible), encoded by SLC7A5.
- glycine [extracellular] + isoleucine [cytosol] -> glycine [cytosol] + isoleucine [extracellular]. (reversible), encoded by SLC7A5.
- isoleucine [extracellular] + valine [cytosol] -> isoleucine [cytosol] + valine [extracellular]. (reversible), encoded by SLC7A5.
- alanine [extracellular] + isoleucine [cytosol] -> alanine [cytosol] + isoleucine [extracellular]. (reversible), encoded by SLC7A5.
- isoleucine [extracellular] + threonine [cytosol] -> isoleucine [cytosol] + threonine [extracellular]. (reversible), encoded by SLC7A5.
- glutamine [extracellular] + isoleucine [cytosol] -> glutamine [cytosol] + isoleucine [extracellular]. (reversible), encoded by SLC7A5.
- cysteine [extracellular] + isoleucine [cytosol] -> cysteine [cytosol] + isoleucine [extracellular]. (reversible), encoded by SLC7A5.
- asparagine [extracellular] + isoleucine [cytosol] -> asparagine [cytosol] + isoleucine [extracellular]. (reversible), encoded by SLC7A5.
- threonine [extracellular] -> threonine [cytosol]. HMR_5091, encoded by SLC7A2 or SLC7A5 or SLC36A1 or SLC7A1 or SLC43A1 or SLC7A7 or SLC43A2 or SLC3A2.
- threonine [cytosol] + tryptophan [extracellular] -> threonine [extracellular] + tryptophan [cytosol]. HMR_5530, encoded by SLC7A5 or ABCA1.
- Na+ [extracellular] + threonine [extracellular] -> Na+ [cytosol] + threonine [cytosol]. HMR_5326, encoded by SLC6A14 or SLC38A1 or SLC38A2.
- threonine [cytosol] + tyrosine [extracellular] -> threonine [extracellular] + tyrosine [cytosol]. HMR_5547, encoded by SLC7A5.
- serine [cytosol] + threonine [extracellular] -> serine [extracellular] + threonine [cytosol]. HMR_5509, encoded by SLC7A5.
- serine [extracellular] -> serine [cytosol]. HMR_5079, encoded by SLC7A2 or SLC7A5 or SLC36A1 or SLC7A1 or SLC43A1 or SLC7A7 or SLC43A2 or SLC3A2.
- serine [cytosol] + tryptophan [extracellular] -> serine [extracellular] + tryptophan [cytosol]. HMR_5501, encoded by SLC7A5.
- methionine [cytosol] + serine [extracellular] -> methionine [extracellular] + serine [cytosol]. HMR_5500, encoded by SLC7A5.
- methionine [extracellular] + Na+ [extracellular] + serine [cytosol] -> methionine [cytosol] + Na+ [cytosol] + serine [extracellular]. HMR_5650, encoded by SLC7A6 or SLC7A5.
- methionine [cytosol] + tryptophan [extracellular] -> methionine [extracellular] + tryptophan [cytosol]. HMR_5512, encoded by SLC7A5.
- methionine [extracellular] + Na+ [extracellular] + tryptophan [cytosol] -> methionine [cytosol] + Na+ [cytosol] + tryptophan [extracellular]. HMR_5651, encoded by SLC7A6 or SLC7A5.
- methionine [cytosol] + tyrosine [extracellular] -> methionine [extracellular] + tyrosine [cytosol]. HMR_5514, encoded by SLC7A5.
- methionine [extracellular] + Na+ [extracellular] + phenylalanine [cytosol] -> methionine [cytosol] + Na+ [cytosol] + phenylalanine [extracellular]. HMR_5652, encoded by SLC7A6 or SLC7A5.
- methionine [cytosol] + valine [extracellular] -> methionine [extracellular] + valine [cytosol]. HMR_5519, encoded by SLC7A5.
- methionine [extracellular] + Na+ [extracellular] + tyrosine [cytosol] -> methionine [cytosol] + Na+ [cytosol] + tyrosine [extracellular]. HMR_5653, encoded by SLC7A6 or SLC7A5.
- methionine [cytosol] + threonine [extracellular] -> methionine [extracellular] + threonine [cytosol]. HMR_5520, encoded by SLC7A5.
- leucine [cytosol] + methionine [extracellular] + Na+ [extracellular] -> leucine [extracellular] + methionine [cytosol] + Na+ [cytosol]. HMR_5655, encoded by SLC7A6 or SLC7A5.
- leucine [extracellular] + lysine [cytosol] + Na+ [extracellular] -> leucine [cytosol] + lysine [extracellular] + Na+ [cytosol]. HMR_5872, encoded by SLC7A6.
- leucine [cytosol] + Na+ [extracellular] + tryptophan [extracellular] -> leucine [extracellular] + Na+ [cytosol] + tryptophan [cytosol]. HMR_5670, encoded by SLC7A6 or SLC7A5.
- leucine [extracellular] + Na+ [extracellular] + ornithine [cytosol] -> leucine [cytosol] + Na+ [cytosol] + ornithine [extracellular]. HMR_5874, encoded by SLC7A6.
- leucine [cytosol] + Na+ [extracellular] + phenylalanine [extracellular] -> leucine [extracellular] + Na+ [cytosol] + phenylalanine [cytosol]. HMR_5685, encoded by SLC7A6.
- chloride [extracellular] + leucine [extracellular] + 2 Na+ [extracellular] -> chloride [cytosol] + leucine [cytosol] + 2 Na+ [cytosol]. HMR_9595, encoded by SLC6A14 or SLC6A9.
- leucine [cytosol] + Na+ [extracellular] + tyrosine [extracellular] -> leucine [extracellular] + Na+ [cytosol] + tyrosine [cytosol]. HMR_5700, encoded by SLC7A6.
- leucine [extracellular] -> leucine [cytosol]. (reversible), encoded by SLC7A2 or SLC7A5 or SLC36A1 or SLC7A1 or SLC43A1 or SLC7A7 or SLC43A2 or SLC3A2.
- leucine [cytosol] + Na+ [extracellular] + proline [extracellular] -> leucine [extracellular] + Na+ [cytosol] + proline [cytosol]. HMR_5746, encoded by SLC7A6.
- leucine [extracellular] + serine [cytosol] -> leucine [cytosol] + serine [extracellular]. (reversible), encoded by SLC7A5.
- leucine [cytosol] + Na+ [extracellular] + valine [extracellular] -> leucine [extracellular] + Na+ [cytosol] + valine [cytosol]. HMR_5776, encoded by SLC7A6.
- leucine [extracellular] + methionine [cytosol] -> leucine [cytosol] + methionine [extracellular]. (reversible), encoded by SLC7A5 or SLC3A2.
- leucine [cytosol] + Na+ [extracellular] + threonine [extracellular] -> leucine [extracellular] + Na+ [cytosol] + threonine [cytosol]. HMR_5791, encoded by SLC7A6.
- leucine [extracellular] + tryptophan [cytosol] -> leucine [cytosol] + tryptophan [extracellular]. (reversible), encoded by SLC7A5.
- leucine [cytosol] + ornithine [extracellular] -> leucine [extracellular] + ornithine [cytosol]. HMR_5948, encoded by SLC7A9 or SLC7A6.